Organism: Mesorhizobium loti MAFF303099
Category: Metabolite Pathway / Metabolic
Propagated by homology from SMP0002040

Description
Uracil is a pyrimidine nucleobase found in RNA, and can be used as a source of nitrogen for E. coli. There are at least three pathways through which uracil is degraded. This one begins with uracil, which originates from purine degradation. The putative monooxygenase enzyme rutA catalyzes the breakdown of uracil into peroxyaminoacrylate, using FMNH2 as a cofactor. Peroxyaminoacrylate is then broken down into both carbamic acid and 3-aminoacrylate following the addition of a water molecule by the putative isochorismatase family protein rutB. Carbamic acid can then spontaneously, with the addition of a hydrogen ion, split into an ammonium ion and a molecule of carbon dioxide. 3-aminoacrylate, on the other hand, is catalyzed by the UPF0076 protein rutC to form 2-aminoacrylic acid. This compound enters into a reaction catalyzed by protein rutD, which adds a water molecule and hydrogen ion and forms malonic semialdehyde with ammonium being a byproduct. Finally, the putative NADH dehydrogenase/NAD(P)H nitroreductase rutE complex converts malonic semialdehyde into hydroxypropionic acid, which is then used to form other necessary chemicals. The ammonium ions produced will be the important source of nitrogen for the bacteria.

Pathway: Uracil Degradation III (SMP0469917)